One subsystem of model_modified (SysBioChalmers/EnzymeConstrained_humanModels), a genome-scale metabolic model of Homo sapiens: 112 reactions and 103 genes.

1. HMR_0931, EC 1.14.14.1
   arachidonate + H+ + NADPH + O2 => 7-HETE + H2O + NADP+  (cytosol)
   Genes: CYP3A43 or CYP2D6 or CYP3A5 or CYP2C18 or CYP2E1 or CYP2J2 or CYP19A1 or CYP1B1 or CYP2C9 or CYP2C8 or CYP1A1 or CYP1A2 or CYP4B1 or CYP2U1 or CYP3A4 or CYP3A7 or CYP2C19 or CYP2S1 or CYP4F11 or CYP4Z1 or CYP4F12 or CYP4X1 or CYP4F8 or CYP2B6 or CYP2F1 or CYP2A13 or CYP2A7 or CYP2A6

2. HMR_0932, EC 1.14.14.1
   arachidonate + H+ + NADPH + O2 => 8-HETE + H2O + NADP+  (cytosol)
   Genes: CYP3A43 or CYP2D6 or CYP3A5 or CYP2C18 or CYP2E1 or CYP2J2 or CYP19A1 or CYP1B1 or CYP2C9 or CYP2C8 or CYP1A1 or CYP1A2 or CYP4B1 or CYP2U1 or CYP3A4 or CYP3A7 or CYP2C19 or CYP2S1 or CYP4F11 or CYP4Z1 or CYP4F12 or CYP4X1 or CYP4F8 or CYP2B6 or CYP2F1 or CYP2A13 or CYP2A7 or CYP2A6

3. HMR_0933, EC 1.14.14.1
   arachidonate + H+ + NADPH + O2 => 9-HETE + H2O + NADP+  (cytosol)
   Genes: CYP3A43 or CYP2D6 or CYP3A5 or CYP2C18 or CYP2E1 or CYP2J2 or CYP19A1 or CYP1B1 or CYP2C9 or CYP2C8 or CYP1A1 or CYP1A2 or CYP4B1 or CYP2U1 or CYP3A4 or CYP3A7 or CYP2C19 or CYP2S1 or CYP4F11 or CYP4Z1 or CYP4F12 or CYP4X1 or CYP4F8 or CYP2B6 or CYP2F1 or CYP2A13 or CYP2A7 or CYP2A6

4. HMR_0934, EC 1.14.14.1
   arachidonate + H+ + NADPH + O2 => 10-HETE + H2O + NADP+  (cytosol)
   Genes: CYP3A43 or CYP2D6 or CYP3A5 or CYP2C18 or CYP2E1 or CYP2J2 or CYP19A1 or CYP1B1 or CYP2C9 or CYP2C8 or CYP1A1 or CYP1A2 or CYP4B1 or CYP2U1 or CYP3A4 or CYP3A7 or CYP2C19 or CYP2S1 or CYP4F11 or CYP4Z1 or CYP4F12 or CYP4X1 or CYP4F8 or CYP2B6 or CYP2F1 or CYP2A13 or CYP2A7 or CYP2A6

5. HMR_0935, EC 1.14.14.1
   arachidonate + H+ + NADPH + O2 => 11-HETE + H2O + NADP+  (cytosol)
   Genes: CYP3A43 or CYP2D6 or CYP3A5 or CYP2C18 or CYP2E1 or CYP2J2 or CYP19A1 or CYP1B1 or CYP2C9 or CYP2C8 or CYP1A1 or CYP1A2 or CYP4B1 or CYP2U1 or CYP3A4 or CYP3A7 or CYP2C19 or CYP2S1 or CYP4F11 or CYP4Z1 or CYP4F12 or CYP4X1 or CYP4F8 or CYP2B6 or CYP2F1 or CYP2A13 or CYP2A7 or CYP2A6

6. HMR_0936, EC 1.14.14.1
   arachidonate + H+ + NADPH + O2 => 13-HETE + H2O + NADP+  (cytosol)
   Genes: CYP3A43 or CYP2D6 or CYP3A5 or CYP2C18 or CYP2E1 or CYP2J2 or CYP19A1 or CYP1B1 or CYP2C9 or CYP2C8 or CYP1A1 or CYP1A2 or CYP4B1 or CYP2U1 or CYP3A4 or CYP3A7 or CYP2C19 or CYP2S1 or CYP4F11 or CYP4Z1 or CYP4F12 or CYP4X1 or CYP4F8 or CYP2B6 or CYP2F1 or CYP2A13 or CYP2A7 or CYP2A6

7. HMR_0937, EC 1.14.14.1
   arachidonate + H+ + NADPH + O2 => 16(R)-HETE + H2O + NADP+  (cytosol)
   Genes: CYP3A43 or CYP2D6 or CYP3A5 or CYP2C18 or CYP2E1 or CYP2J2 or CYP19A1 or CYP1B1 or CYP2C9 or CYP2C8 or CYP1A1 or CYP1A2 or CYP4B1 or CYP2U1 or CYP3A4 or CYP3A7 or CYP2C19 or CYP2S1 or CYP4F11 or CYP4Z1 or CYP4F12 or CYP4X1 or CYP4F8 or CYP2B6 or CYP2F1 or CYP2A13 or CYP2A7 or CYP2A6

8. HMR_0938, EC 1.14.14.1
   arachidonate + H+ + NADPH + O2 => 17-HETE + H2O + NADP+  (cytosol)
   Genes: CYP3A43 or CYP2D6 or CYP3A5 or CYP2C18 or CYP2E1 or CYP2J2 or CYP19A1 or CYP1B1 or CYP2C9 or CYP2C8 or CYP1A1 or CYP1A2 or CYP4B1 or CYP2U1 or CYP3A4 or CYP3A7 or CYP2C19 or CYP2S1 or CYP4F11 or CYP4Z1 or CYP4F12 or CYP4X1 or CYP4F8 or CYP2B6 or CYP2F1 or CYP2A13 or CYP2A7 or CYP2A6

9. HMR_0939, EC 1.14.14.1
   arachidonate + H+ + NADPH + O2 => 18-HETE + H2O + NADP+  (cytosol)
   Genes: CYP3A43 or CYP2D6 or CYP3A5 or CYP2C18 or CYP2E1 or CYP2J2 or CYP19A1 or CYP1B1 or CYP2C9 or CYP2C8 or CYP1A1 or CYP1A2 or CYP4B1 or CYP2U1 or CYP3A4 or CYP3A7 or CYP2C19 or CYP2S1 or CYP4F11 or CYP4Z1 or CYP4F12 or CYP4X1 or CYP4F8 or CYP2B6 or CYP2F1 or CYP2A13 or CYP2A7 or CYP2A6

10. HMR_0940, EC 1.14.14.1
   arachidonate + H+ + NADPH + O2 => 19(S)-HETE + H2O + NADP+  (cytosol)
   Genes: CYP3A43 or CYP2D6 or CYP3A5 or CYP2C18 or CYP2E1 or CYP2J2 or CYP19A1 or CYP1B1 or CYP2C9 or CYP2C8 or CYP1A1 or CYP1A2 or CYP4B1 or CYP2U1 or CYP3A4 or CYP3A7 or CYP2C19 or CYP2S1 or CYP4F11 or CYP4Z1 or CYP4F12 or CYP4X1 or CYP4F8 or CYP2B6 or CYP2F1 or CYP2A13 or CYP2A7 or CYP2A6

11. Unspecific Monooxygenase, EC 1.14.14.1
   arachidonate + H+ + NADPH + O2 => 5,6-EET + H2O + NADP+  (cytosol)
   Genes: CYP3A43 or CYP2D6 or CYP3A5 or CYP2C18 or CYP2E1 or CYP2J2 or CYP19A1 or CYP1B1 or CYP2C9 or CYP2C8 or CYP1A1 or CYP1A2 or CYP4B1 or CYP2U1 or CYP3A4 or CYP3A7 or CYP2C19 or CYP2S1 or CYP4F11 or CYP4Z1 or CYP4F12 or CYP4X1 or CYP4F8 or CYP2B6 or CYP2F1 or CYP2A13 or CYP2A7 or CYP2A6

12. HMR_0945, EC 3.3.2.9, 3.3.2.10
   5,6-EET + H2O => 5,6-DHET  (cytosol)
   Genes: EPHX2 or EPHX1

13. HMR_0943, EC 1.14.14.1
   arachidonate + FADH2 + O2 => 5,6-EET + FAD + H2O  (cytosol)
   Genes: CYP3A43 or CYP2D6 or CYP3A5 or CYP2C18 or CYP2E1 or CYP2J2 or CYP19A1 or CYP1B1 or CYP2C9 or CYP2C8 or CYP1A1 or CYP1A2 or CYP4B1 or CYP2U1 or CYP3A4 or CYP3A7 or CYP2C19 or CYP2S1 or CYP4F11 or CYP4Z1 or CYP4F12 or CYP4X1 or CYP4F8 or CYP2B6 or CYP2F1 or CYP2A13 or CYP2A7 or CYP2A6

14. HMR_0944, EC 1.14.14.1
   arachidonate + FADH2 + O2 => 5,6-EET + FAD + H2O  (endoplasmic reticulum)
   Genes: CYP3A43 or CYP2D6 or CYP3A5 or CYP2C18 or CYP2E1 or CYP2J2 or CYP19A1 or CYP1B1 or CYP2C9 or CYP2C8 or CYP1A1 or CYP1A2 or CYP4B1 or CYP2U1 or CYP3A4 or CYP3A7 or CYP2C19 or CYP2S1 or CYP4F11 or CYP4Z1 or CYP4F12 or CYP4X1 or CYP4F8 or CYP2B6 or CYP2F1 or CYP2A13 or CYP2A7 or CYP2A6

15. Unspecific Monooxygenase, EC 1.14.14.1
   arachidonate + H+ + NADPH + O2 => 8,9-EET + H2O + NADP+  (cytosol)
   Genes: CYP3A43 or CYP2D6 or CYP3A5 or CYP2C18 or CYP2E1 or CYP2J2 or CYP19A1 or CYP1B1 or CYP2C9 or CYP2C8 or CYP1A1 or CYP1A2 or CYP4B1 or CYP2U1 or CYP3A4 or CYP3A7 or CYP2C19 or CYP2S1 or CYP4F11 or CYP4Z1 or CYP4F12 or CYP4X1 or CYP4F8 or CYP2B6 or CYP2F1 or CYP2A13 or CYP2A7 or CYP2A6

16. HMR_0949, EC 3.3.2.9, 3.3.2.10
   8,9-EET + H2O => 8,9-DHET  (cytosol)
   Genes: EPHX2 or EPHX1

17. HMR_0947, EC 1.14.14.1
   arachidonate + FADH2 + O2 => 8,9-EET + FAD + H2O  (cytosol)
   Genes: CYP3A43 or CYP2D6 or CYP3A5 or CYP2C18 or CYP2E1 or CYP2J2 or CYP19A1 or CYP1B1 or CYP2C9 or CYP2C8 or CYP1A1 or CYP1A2 or CYP4B1 or CYP2U1 or CYP3A4 or CYP3A7 or CYP2C19 or CYP2S1 or CYP4F11 or CYP4Z1 or CYP4F12 or CYP4X1 or CYP4F8 or CYP2B6 or CYP2F1 or CYP2A13 or CYP2A7 or CYP2A6

18. HMR_0948, EC 1.14.14.1
   arachidonate + FADH2 + O2 => 8,9-EET + FAD + H2O  (endoplasmic reticulum)
   Genes: CYP3A43 or CYP2D6 or CYP3A5 or CYP2C18 or CYP2E1 or CYP2J2 or CYP19A1 or CYP1B1 or CYP2C9 or CYP2C8 or CYP1A1 or CYP1A2 or CYP4B1 or CYP2U1 or CYP3A4 or CYP3A7 or CYP2C19 or CYP2S1 or CYP4F11 or CYP4Z1 or CYP4F12 or CYP4X1 or CYP4F8 or CYP2B6 or CYP2F1 or CYP2A13 or CYP2A7 or CYP2A6

19. HMR 0950, EC 1.14.14.1
   arachidonate + H+ + NADPH + O2 => 11,12-EET + H2O + NADP+  (cytosol)
   Genes: CYP3A43 or CYP2D6 or CYP3A5 or CYP2C18 or CYP2E1 or CYP2J2 or CYP19A1 or CYP1B1 or CYP2C9 or CYP2C8 or CYP1A1 or CYP1A2 or CYP4B1 or CYP2U1 or CYP3A4 or CYP3A7 or CYP2C19 or CYP2S1 or CYP4F11 or CYP4Z1 or CYP4F12 or CYP4X1 or CYP4F8 or CYP2B6 or CYP2F1 or CYP2A13 or CYP2A7 or CYP2A6

20. HMR_0953, EC 3.3.2.9, 3.3.2.10
   11,12-EET + H2O => 11,12-DHET  (cytosol)
   Genes: EPHX2 or EPHX1

21. HMR_1065, EC 1.1.1.35, 1.3.3.6, 2.3.1.154, 2.3.1.16, 3.1.2.2, 4.2.1.17, 5.1.99.4, 6.2.1.-
   11,12-EET + ATP + CoA + H+ + 2 H2O + NAD+ + O2 => 9,10-epoxy-(6Z,12Z)-octadecadienoic acid + acetyl-CoA + AMP + H2O2 + NADH + PPi  (cytosol)
   Genes: ACAA1 or HSD17B10 or HADHA or ACOX3 or ACOT7 or ACOT8 or ACOT2 or ECHS1 or SLC27A1 or HSD17B4 or BAAT or HADHB or HADH or SLC27A2 or SLC27A3 or AASDH or ACOX1 or ACSF2 or SLC27A4 or ACAA2 or ACSF3 or ACOT4 or ACOT1 or AMACR

22. HMR_1066, EC 1.1.1.35, 1.3.3.6, 2.3.1.154, 2.3.1.16, 3.1.2.2, 4.2.1.17, 5.1.99.4, 6.2.1.-
   9,10-epoxy-(6Z,12Z)-octadecadienoic acid + ATP + CoA + 2 H2O + NAD+ + O2 => 7,8-epoxy-(4Z,10Z)-hexadecadienoic acid + acetyl-CoA + AMP + H+ + H2O2 + NADH + PPi  (cytosol)
   Genes: ACAA1 or HSD17B10 or HADHA or ACOX3 or ACOT7 or ACOT8 or ACOT2 or ECHS1 or SLC27A1 or HSD17B4 or BAAT or HADHB or HADH or SLC27A2 or SLC27A3 or AASDH or ACOX1 or ACSF2 or SLC27A4 or ACAA2 or ACSF3 or ACOT4 or ACOT1 or AMACR

23. HMR_1067, EC 1.1.1.35, 1.3.3.6, 2.3.1.154, 2.3.1.16, 3.1.2.2, 4.2.1.17, 5.1.99.4, 6.2.1.-
   7,8-epoxy-(4Z,10Z)-hexadecadienoic acid + ATP + CoA + H+ + 2 H2O + NAD+ + O2 => 5,6-epoxy-(8Z)-tetradecenoic acid + acetyl-CoA + AMP + H2O2 + NADH + PPi  (cytosol)
   Genes: ACAA1 or HSD17B10 or HADHA or ACOX3 or ACOT7 or ACOT8 or ACOT2 or ECHS1 or SLC27A1 or HSD17B4 or BAAT or HADHB or HADH or SLC27A2 or SLC27A3 or AASDH or ACOX1 or ACSF2 or SLC27A4 or ACAA2 or ACSF3 or ACOT4 or ACOT1 or AMACR

24. HMR_0951, EC 1.14.14.1
   arachidonate + FADH2 + O2 => 11,12-EET + FAD + H2O  (cytosol)
   Genes: CYP3A43 or CYP2D6 or CYP3A5 or CYP2C18 or CYP2E1 or CYP2J2 or CYP19A1 or CYP1B1 or CYP2C9 or CYP2C8 or CYP1A1 or CYP1A2 or CYP4B1 or CYP2U1 or CYP3A4 or CYP3A7 or CYP2C19 or CYP2S1 or CYP4F11 or CYP4Z1 or CYP4F12 or CYP4X1 or CYP4F8 or CYP2B6 or CYP2F1 or CYP2A13 or CYP2A7 or CYP2A6

25. HMR 0954, EC 1.14.14.1
   arachidonate + H+ + NADPH + O2 => 14,15-EET + H2O + NADP+  (cytosol)
   Genes: CYP3A43 or CYP2D6 or CYP3A5 or CYP2C18 or CYP2E1 or CYP2J2 or CYP19A1 or CYP1B1 or CYP2C9 or CYP2C8 or CYP1A1 or CYP1A2 or CYP4B1 or CYP2U1 or CYP3A4 or CYP3A7 or CYP2C19 or CYP2S1 or CYP4F11 or CYP4Z1 or CYP4F12 or CYP4X1 or CYP4F8 or CYP2B6 or CYP2F1 or CYP2A13 or CYP2A7 or CYP2A6

26. HMR_0957, EC 3.3.2.9, 3.3.2.10
   14,15-EET + H2O => 14,15-DHET  (cytosol)
   Genes: EPHX2 or EPHX1

27. HMR_1068, EC 1.1.1.35, 1.3.3.6, 2.3.1.154, 2.3.1.16, 3.1.2.2, 4.2.1.17, 5.1.99.4, 6.2.1.-
   14,15-EET + ATP + CoA + H+ + 2 H2O + NAD+ + O2 => 12,13-epoxy-(6Z,9Z)-octadecadienoic acid + acetyl-CoA + AMP + H2O2 + NADH + PPi  (cytosol)
   Genes: ACAA1 or HSD17B10 or HADHA or ACOX3 or ACOT7 or ACOT8 or ACOT2 or ECHS1 or SLC27A1 or HSD17B4 or BAAT or HADHB or HADH or SLC27A2 or SLC27A3 or AASDH or ACOX1 or ACSF2 or SLC27A4 or ACAA2 or ACSF3 or ACOT4 or ACOT1 or AMACR

28. HMR_1069, EC 1.1.1.35, 1.3.3.6, 2.3.1.154, 2.3.1.16, 3.1.2.2, 4.2.1.17, 5.1.99.4, 6.2.1.-
   12,13-epoxy-(6Z,9Z)-octadecadienoic acid + ATP + CoA + 2 H2O + NAD+ + O2 => 10,11-epoxy-(4Z,7Z)-hexadecadienoic acid + acetyl-CoA + AMP + H+ + H2O2 + NADH + PPi  (cytosol)
   Genes: ACAA1 or HSD17B10 or HADHA or ACOX3 or ACOT7 or ACOT8 or ACOT2 or ECHS1 or SLC27A1 or HSD17B4 or BAAT or HADHB or HADH or SLC27A2 or SLC27A3 or AASDH or ACOX1 or ACSF2 or SLC27A4 or ACAA2 or ACSF3 or ACOT4 or ACOT1 or AMACR

29. HMR_1070, EC 1.1.1.35, 1.3.3.6, 2.3.1.154, 2.3.1.16, 3.1.2.2, 4.2.1.17, 5.1.99.4, 6.2.1.-
   10,11-epoxy-(4Z,7Z)-hexadecadienoic acid + ATP + CoA + H+ + 2 H2O + NAD+ + O2 => 8,9-epoxy-(5Z)-tetradecenoic acid + acetyl-CoA + AMP + H2O2 + NADH + PPi  (cytosol)
   Genes: ACAA1 or HSD17B10 or HADHA or ACOX3 or ACOT7 or ACOT8 or ACOT2 or ECHS1 or SLC27A1 or HSD17B4 or BAAT or HADHB or HADH or SLC27A2 or SLC27A3 or AASDH or ACOX1 or ACSF2 or SLC27A4 or ACAA2 or ACSF3 or ACOT4 or ACOT1 or AMACR

30. HMR_0955, EC 1.14.14.1
   arachidonate + FADH2 + O2 => 14,15-EET + FAD + H2O  (cytosol)
   Genes: CYP3A43 or CYP2D6 or CYP3A5 or CYP2C18 or CYP2E1 or CYP2J2 or CYP19A1 or CYP1B1 or CYP2C9 or CYP2C8 or CYP1A1 or CYP1A2 or CYP4B1 or CYP2U1 or CYP3A4 or CYP3A7 or CYP2C19 or CYP2S1 or CYP4F11 or CYP4Z1 or CYP4F12 or CYP4X1 or CYP4F8 or CYP2B6 or CYP2F1 or CYP2A13 or CYP2A7 or CYP2A6

31. HMR_0956, EC 1.14.14.1
   arachidonate + FADH2 + O2 => 14,15-EET + FAD + H2O  (endoplasmic reticulum)
   Genes: CYP3A43 or CYP2D6 or CYP3A5 or CYP2C18 or CYP2E1 or CYP2J2 or CYP19A1 or CYP1B1 or CYP2C9 or CYP2C8 or CYP1A1 or CYP1A2 or CYP4B1 or CYP2U1 or CYP3A4 or CYP3A7 or CYP2C19 or CYP2S1 or CYP4F11 or CYP4Z1 or CYP4F12 or CYP4X1 or CYP4F8 or CYP2B6 or CYP2F1 or CYP2A13 or CYP2A7 or CYP2A6

32. HMR_0958, EC 1.13.11.34
   arachidonate + O2 => 5(S)-HPETE  (cytosol)
   Genes: ALOX5

33. HMR_0959, EC 1.13.11.34
   5(S)-HPETE => H2O + leukotriene A4  (cytosol)
   Genes: ALOX5

34. Glutathione Peroxidase, EC 1.11.1.9
   5(S)-HPETE + 2 GSH => 5(S)-HETE + GSSG + H2O  (cytosol)
   Genes: GPX7 or PRDX6 or GPX8 or GPX4 or GPX2 or GPX6 or GPX3 or GPX5 or GPX1

35. HMR_0961, EC 1.13.11.31
   5(S)-HETE + 2 H+ + O2 => H2O + leukotriene B4  (cytosol)
   Genes: ALOX12

36. Carbonyl Reductase (NADPH), EC 1.1.1.184
   leukotriene B4 + NADP+ <=> 5-oxo-12-HETE + H+ + NADPH  (cytosol)
   Genes: CBR1 or CBR3
   Evidence: PMID 1326548, 7929234

37. HMR 0979
   5-oxo-12-HETE <=> 5-oxo-6-trans-LTB4  (cytosol)

38. Carbonyl Reductase (NADPH), EC 1.1.1.184
   5,12-DiHETE + NADP+ <=> 5-oxo-12-HETE + H+ + NADPH  (cytosol)
   Genes: DHRS4 or CBR1 or CBR3

39. HMR_0969, EC 1.14.13.30
   5(S)-HETE + H+ + NADPH + O2 => 20-hydroxy-5S-HETE + H2O + NADP+  (cytosol)
   Genes: CYP4F11 or CYP4F22 or CYP4F2 or CYP4F8 or CYP4F3

40. HMR_0971, EC 1.13.11.34
   5(S)-HETE + 2 H+ + O2 => 5,15-DiHETE + H2O  (cytosol)
   Genes: ALOX5

41. HMR_0973, EC 1.1.1.184
   5(S)-HETE + NADP+ <=> 5-oxo-ETE + H+ + NADPH  (cytosol)
   Genes: DHRS4 or CBR1 or CBR3

42. HMR_0976, EC 1.13.11.31
   5-oxo-ETE + 2 H+ + O2 => 5-oxo-12-HETE + H2O  (cytosol)
   Genes: ALOX12

43. Arachidonate 12-Lipoxygenase, EC 1.13.11.31
   2 5-oxo-ETE + O2 => 2 5-oxo-12-HETE  (cytosol)
   Genes: ALOX12
   Evidence: PMID 1326548, 7929234

44. Glutathione Peroxidase, EC 1.11.1.9
   5(S)-HPETE + 2 GSH => 5(S)-HETE + GSSG + H2O  (mitochondria)
   Genes: GPX7 or PRDX6 or GPX8 or GPX4 or GPX2 or GPX6 or GPX3 or GPX5 or GPX1

45. HMR_0964, EC 1.13.11.31
   5(S)-HETE + 2 H+ + O2 => H2O + leukotriene B4  (mitochondria)
   Genes: ALOX12

46. Carbonyl Reductase (NADPH), EC 1.1.1.184
   leukotriene B4 + NADP+ <=> H+ + NADPH + 5-oxo-12-HETE  (mitochondria)
   Genes: DHRS4
   Evidence: PMID 1326548, 7929234

47. Carbonyl Reductase (NADPH), EC 1.1.1.184
   5(S)-HETE + NADP+ <=> H+ + NADPH + 5-oxo-ETE  (mitochondria)
   Genes: DHRS4
   Evidence: PMID 1326548, 7929234

48. HMR_0967, EC 1.13.11.31
   5(S)-HETE + 2 H+ + O2 => H2O + leukotriene B4  (endoplasmic reticulum)
   Genes: ALOX12

49. Leukotriene-B4 20-Monooxygenase, EC 1.14.13.30
   5,12-DiHETE + H+ + NADPH + O2 => 5,12,20-TriHETE + H2O + NADP+  (cytosol)
   Genes: CYP4F11 or CYP4F22 or CYP4F2 or CYP4F8 or CYP4F3

50. HMR_0983, EC 1.13.11.33
   arachidonate + O2 => 15(S)-HPETE  (cytosol)
   Genes: ALOX15 or ALOX15B

51. HMR_0991, EC 1.14.14.1
   15(S)-HPETE <=> 15H-11,12-EETA  (cytosol)
   Genes: CYP3A43 or CYP2D6 or CYP3A5 or CYP2C18 or CYP2E1 or CYP2J2 or CYP19A1 or CYP1B1 or CYP2C9 or CYP2C8 or CYP1A1 or CYP1A2 or CYP4B1 or CYP2U1 or CYP3A4 or CYP3A7 or CYP2C19 or CYP2S1 or CYP4F11 or CYP4Z1 or CYP4F12 or CYP4X1 or CYP4F8 or CYP2B6 or CYP2F1 or CYP2A13 or CYP2A7 or CYP2A6

52. HMR_0992, EC 1.14.14.1
   11,12,15-THETA <=> 15H-11,12-EETA + H2O  (cytosol)
   Genes: CYP3A43 or CYP2D6 or CYP3A5 or CYP2C18 or CYP2E1 or CYP2J2 or CYP19A1 or CYP1B1 or CYP2C9 or CYP2C8 or CYP1A1 or CYP1A2 or CYP4B1 or CYP2U1 or CYP3A4 or CYP3A7 or CYP2C19 or CYP2S1 or CYP4F11 or CYP4Z1 or CYP4F12 or CYP4X1 or CYP4F8 or CYP2B6 or CYP2F1 or CYP2A13 or CYP2A7 or CYP2A6

53. HMR_0993, EC 1.14.14.1
   11h-14,15-EETA <=> 15(S)-HPETE  (cytosol)
   Genes: CYP3A43 or CYP2D6 or CYP3A5 or CYP2C18 or CYP2E1 or CYP2J2 or CYP19A1 or CYP1B1 or CYP2C9 or CYP2C8 or CYP1A1 or CYP1A2 or CYP4B1 or CYP2U1 or CYP3A4 or CYP3A7 or CYP2C19 or CYP2S1 or CYP4F11 or CYP4Z1 or CYP4F12 or CYP4X1 or CYP4F8 or CYP2B6 or CYP2F1 or CYP2A13 or CYP2A7 or CYP2A6

54. HMR_1010, EC 1.13.11.31
   14,15-DiHETE <=> 15(S)-HPETE  (cytosol)
   Genes: ALOX12

55. HMR_1015, EC 1.13.11.34
   15(S)-HPETE + O2 => 5,6-epoxytetraene + H2O2  (cytosol)
   Genes: ALOX5

56. HMR_1020, EC 3.3.2.9, 3.3.2.10
   5,6-epoxytetraene + H2O <=> lipoxin B4  (cytosol)
   Genes: EPHX2 or EPHX1

57. HMR_1025, EC 3.3.2.9, 3.3.2.10
   5,6-epoxytetraene + H2O <=> lipoxin A4  (cytosol)
   Genes: EPHX2 or EPHX1

58. Arachidonate 15-Lipoxygenase, EC 1.13.11.33
   arachidonate + O2 => 15(S)-HPETE  (nucleus)
   Genes: ALOX15 or ALOX15B

59. HMR_1011, EC 1.13.11.31
   14,15-DiHETE <=> 15(S)-HPETE  (nucleus)
   Genes: ALOX12

60. HMR_1016, EC 1.13.11.34
   15(S)-HPETE + O2 => 5,6-epoxytetraene + H2O2  (nucleus)
   Genes: ALOX5

61. HMR_1021, EC 3.3.2.9, 3.3.2.10
   5,6-epoxytetraene + H2O <=> lipoxin B4  (nucleus)
   Genes: EPHX2 or EPHX1

62. HMR_1026, EC 3.3.2.9, 3.3.2.10
   5,6-epoxytetraene + H2O <=> lipoxin A4  (nucleus)
   Genes: EPHX2 or EPHX1

63. Arachidonate 15-Lipoxygenase, EC 1.13.11.33
   arachidonate + O2 => 15(S)-HPETE  (endoplasmic reticulum)
   Genes: ALOX15 or ALOX15B

64. HMR_1017, EC 1.13.11.34
   15(S)-HPETE + O2 => 5,6-epoxytetraene + H2O2  (endoplasmic reticulum)
   Genes: ALOX5

65. HMR_1022, EC 3.3.2.9, 3.3.2.10
   5,6-epoxytetraene + H2O <=> lipoxin B4  (endoplasmic reticulum)
   Genes: EPHX2 or EPHX1

66. HMR_1027, EC 3.3.2.9, 3.3.2.10
   5,6-epoxytetraene + H2O <=> lipoxin A4  (endoplasmic reticulum)
   Genes: EPHX2 or EPHX1

67. HMR_0994, EC 1.14.14.1
   11,14,15-THETA <=> 11h-14,15-EETA + H2O  (cytosol)
   Genes: CYP3A43 or CYP2D6 or CYP3A5 or CYP2C18 or CYP2E1 or CYP2J2 or CYP19A1 or CYP1B1 or CYP2C9 or CYP2C8 or CYP1A1 or CYP1A2 or CYP4B1 or CYP2U1 or CYP3A4 or CYP3A7 or CYP2C19 or CYP2S1 or CYP4F11 or CYP4Z1 or CYP4F12 or CYP4X1 or CYP4F8 or CYP2B6 or CYP2F1 or CYP2A13 or CYP2A7 or CYP2A6

68. HMR_0995, EC 1.14.99.1
   arachidonate + H+ + NADPH + O2 => 15(R)-HETE + H2O + NADP+  (cytosol)
   Genes: PTGS2 or PTGS1

69. HMR_0998, EC 1.13.11.34
   15(R)-HETE + O2 => (5S,6S)-epoxy-(15R)-hydroxy-ETE + H2O  (cytosol)
   Genes: ALOX5

70. HMR_1002, EC 3.3.2.9, 3.3.2.10
   (5S,6S)-epoxy-(15R)-hydroxy-ETE + H2O <=> 15-epi-lipoxin A4  (cytosol)
   Genes: EPHX2 or EPHX1

71. HMR_1006, EC 3.3.2.9, 3.3.2.10
   (5S,6S)-epoxy-(15R)-hydroxy-ETE + H2O <=> 15-epi-lipoxin B4  (cytosol)
   Genes: EPHX2 or EPHX1

72. HMR_0997, EC 1.14.99.1
   arachidonate + H+ + NADPH + O2 => 15(R)-HETE + H2O + NADP+  (endoplasmic reticulum)
   Genes: PTGS2 or PTGS1

73. HMR_1000, EC 1.13.11.34
   15(R)-HETE + O2 => (5S,6S)-epoxy-(15R)-hydroxy-ETE + H2O  (endoplasmic reticulum)
   Genes: ALOX5

74. HMR_1004, EC 3.3.2.9, 3.3.2.10
   (5S,6S)-epoxy-(15R)-hydroxy-ETE + H2O <=> 15-epi-lipoxin A4  (endoplasmic reticulum)
   Genes: EPHX2 or EPHX1

75. HMR_1008, EC 3.3.2.9, 3.3.2.10
   (5S,6S)-epoxy-(15R)-hydroxy-ETE + H2O <=> 15-epi-lipoxin B4  (endoplasmic reticulum)
   Genes: EPHX2 or EPHX1

76. HMR_1013, EC 1.13.11.34
   14,15-DiHETE + 2 H+ + O2 => H2O + lipoxin B4  (cytosol)
   Genes: ALOX5

77. HMR_1014, EC 1.13.11.34
   14,15-DiHETE + 2 H+ + O2 => H2O + lipoxin B4  (nucleus)
   Genes: ALOX5

78. HMR_1029, EC 1.13.11.31
   arachidonate + O2 => 12(S)-HPETE  (cytosol)
   Genes: ALOX12

79. Arachidonate 12-Lipoxygenase, EC 1.13.11.31
   12(S)-HPETE + 2 GSH => 12(S)-HETE + GSSG + H2O  (cytosol)
   Genes: ALOX12

80. HMR_1071, EC 1.14.13.30
   12(S)-HETE + H+ + NADPH + O2 => 12,20-diHETE + H2O + NADP+  (cytosol)
   Genes: CYP4F11 or CYP4F22 or CYP4F2 or CYP4F8 or CYP4F3

81. HMR_1073, EC 1.13.11.31
   12(S)-HETE + 2 H+ + O2 => 11,12-dihydroxy-(5E,7E,9E,14Z)-eicosatetraenoate + H2O  (cytosol)
   Genes: ALOX12

82. HMR_1074, EC 1.3.1.-
   12(S)-HETE + H+ + NADH <=> 12-hetre + NAD+  (cytosol)
   Genes: PTGR1 or HSD17B12 or TECRL

83. HMR_1075, EC 1.13.11.34
   12(S)-HETE + 2 H+ + O2 => H2O + leukotriene B4  (cytosol)
   Genes: ALOX5

84. HMR_1043, EC 1.11.1.9
   12(S)-HPETE <=> hepoxilin A3  (cytosol)
   Genes: GPX7 or PRDX6 or GPX8 or GPX4 or GPX2 or GPX6 or GPX3 or GPX5 or GPX1

85. HMR_1050, EC 2.5.1.18
   GSH + hepoxilin A3 <=> hepoxilin A3-c  (cytosol)
   Genes: MGST1 or GSTO2 or GSTP1 or MGST2 or GSTT2 or GSTZ1 or GSTT2B or GSTM1 or GSTM5 or GSTM3 or MGST3 or PTGES or GSTO1 or HPGDS or GSTM4 or GSTA4 or GSTA3 or GSTA5 or GSTK1 or GSTM2 or GSTA1 or GSTA2

86. HMR_1055, EC 3.3.2.9, 3.3.2.10
   H2O + hepoxilin A3 <=> trioxilin A3  (cytosol)
   Genes: EPHX2 or EPHX1

87. HMR_1059, EC 1.14.13.30
   H+ + hepoxilin A3 + NADPH + O2 => 20-OH-hepoxilin A3 + H2O + NADP+  (cytosol)
   Genes: CYP4F11 or CYP4F22 or CYP4F2 or CYP4F8 or CYP4F3

88. Arachidonate:Oxygen 12-Oxidoreductase, EC 1.13.11.31
   arachidonate + O2 => 12(S)-HPETE  (extracellular)
   Genes: ALOX12

89. HMR_1045, EC 1.11.1.9
   12(S)-HPETE <=> hepoxilin A3  (extracellular)
   Genes: GPX7 or PRDX6 or GPX8 or GPX4 or GPX2 or GPX6 or GPX3 or GPX5 or GPX1

90. Arachidonate:Oxygen 12-Oxidoreductase, EC 1.13.11.31
   arachidonate + O2 => 12(S)-HPETE  (endoplasmic reticulum)
   Genes: ALOX12

91. Arachidonate 12-Lipoxygenase, EC 1.13.11.31
   12(S)-HPETE + 2 GSH => 12(S)-HETE + GSSG + H2O  (endoplasmic reticulum)
   Genes: ALOX12

92. HMR_1072, EC 1.14.13.30
   12(S)-HETE + H+ + NADPH + O2 => 12,20-diHETE + H2O + NADP+  (endoplasmic reticulum)
   Genes: CYP4F11 or CYP4F22 or CYP4F2 or CYP4F8 or CYP4F3

93. Arachidonate 5-Lipoxygenase, EC 1.13.11.34
   12(S)-HETE + 2 H+ + O2 => H2O + leukotriene B4  (endoplasmic reticulum)
   Genes: ALOX5

94. HMR_1049, EC 1.11.1.9
   12(S)-HPETE <=> hepoxilin A3  (endoplasmic reticulum)
   Genes: GPX7 or PRDX6 or GPX8 or GPX4 or GPX2 or GPX6 or GPX3 or GPX5 or GPX1

95. HMR_1057, EC 3.3.2.9, 3.3.2.10
   H2O + hepoxilin A3 <=> trioxilin A3  (endoplasmic reticulum)
   Genes: EPHX2 or EPHX1

96. HMR_1061, EC 1.14.13.30
   H+ + hepoxilin A3 + NADPH + O2 => 20-OH-hepoxilin A3 + H2O + NADP+  (endoplasmic reticulum)
   Genes: CYP4F11 or CYP4F22 or CYP4F2 or CYP4F8 or CYP4F3

97. HMR_1062, EC 1.13.11.31
   arachidonate + O2 => 8(S)-HPETE  (cytosol)
   Genes: ALOX12

98. HMR_1063, EC 1.13.11.31
   8(S)-HPETE + 2 GSH => 8(S)-HETE + GSSG + H2O  (cytosol)
   Genes: ALOX12

99. HMR_1064, EC 1.13.11.31
   arachidonate + O2 => (11R)-HPETE  (cytosol)
   Genes: ALOX12

100. HMR_3015, EC 3.1.2.2, 3.1.2.22
   arachidonyl-CoA + H2O => arachidonate + CoA  (peroxisome)
   Genes: ACOT7 or ACOT2 or PPT1 or BAAT or ACOT4 or ACOT1 or ACOT6 or PPT2

101. Arachidonate 15-Lipoxygenase, EC 1.13.11.33
   arachidonate + O2 => 15(S)-HPETE  (peroxisome)
   Genes: ALOX15 or ALOX15B

102. HMR_1018, EC 1.13.11.34
   15(S)-HPETE + O2 => 5,6-epoxytetraene + H2O2  (peroxisome)
   Genes: ALOX5

103. HMR_1023, EC 3.3.2.9, 3.3.2.10
   5,6-epoxytetraene + H2O <=> lipoxin B4  (peroxisome)
   Genes: EPHX2 or EPHX1

104. HMR_1028, EC 3.3.2.9, 3.3.2.10
   5,6-epoxytetraene + H2O <=> lipoxin A4  (peroxisome)
   Genes: EPHX2 or EPHX1

105. HMR_0996, EC 1.14.99.1
   arachidonate + H+ + NADPH + O2 => 15(R)-HETE + H2O + NADP+  (peroxisome)
   Genes: PTGS2 or PTGS1

106. HMR_0999, EC 1.13.11.34
   15(R)-HETE + O2 => (5S,6S)-epoxy-(15R)-hydroxy-ETE + H2O  (peroxisome)
   Genes: ALOX5

107. HMR_1003, EC 3.3.2.9, 3.3.2.10
   (5S,6S)-epoxy-(15R)-hydroxy-ETE + H2O <=> 15-epi-lipoxin A4  (peroxisome)
   Genes: EPHX2 or EPHX1

108. HMR_1007, EC 3.3.2.9, 3.3.2.10
   (5S,6S)-epoxy-(15R)-hydroxy-ETE + H2O <=> 15-epi-lipoxin B4  (peroxisome)
   Genes: EPHX2 or EPHX1

109. HMR_1034, EC 1.13.11.31
   arachidonate + O2 => 12(S)-HPETE  (peroxisome)
   Genes: ALOX12

110. HMR_1048, EC 1.11.1.9
   12(S)-HPETE <=> hepoxilin A3  (peroxisome)
   Genes: GPX7 or PRDX6 or GPX8 or GPX4 or GPX2 or GPX6 or GPX3 or GPX5 or GPX1

111. HMR_1054, EC 2.5.1.18
   GSH + hepoxilin A3 <=> hepoxilin A3-c  (peroxisome)
   Genes: MGST1 or GSTO2 or GSTP1 or MGST2 or GSTT2 or GSTZ1 or GSTT2B or GSTM1 or GSTM5 or GSTM3 or MGST3 or PTGES or GSTO1 or HPGDS or GSTM4 or GSTA4 or GSTA3 or GSTA5 or GSTK1 or GSTM2 or GSTA1 or GSTA2

112. HMR_1058, EC 3.3.2.9, 3.3.2.10
   H2O + hepoxilin A3 <=> trioxilin A3  (peroxisome)
   Genes: EPHX2 or EPHX1

Subsystem: Arachidonic acid metabolism